Path2Models BMID000000141641: Pantothenate and CoA biosynthesis
Organism: Acholeplasma laidlawii (strain PG-8A)
11 reactions and 8 genes.
The model assigns no subsystems; reactions are grouped by the KEGG pathway of their KEGG reaction, so a group may be only a fragment of its pathway. Arrows are two-way because the pipeline did not curate directions.

reaction | equation | compartment | EC | gene rule | PMID
L-Valine:2-oxoglutarate aminotransferase | 3-methyl-2-oxobutanoate + L-glutamate <=> L-valine zwitterion + 2-oxoglutarate | intracellular | 2.6.1.42, 2.6.1.6 | ACL_RS05695 or MetaCyc_GI40_1151_MONOMER | -
ATP:pantothenate 4'-phosphotransferase | H(+) + (R)-4'-phosphopantothenate + ADP <=> ATP + (R)-pantothenate | intracellular | 2.7.1.33 | ACL_RS04205 | -
ATP:dephospho-CoA 3'-phosphotransferase | H(+) + CoA + ADP <=> ATP + 3'-dephospho-CoA(2-) | intracellular | 2.7.1.24 | MetaCyc_GI40_351_MONOMER | -
ATP:pantetheine-4'-phosphate adenylyltransferase | H(+) + ATP + D-pantetheine 4'-phosphate <=> diphosphate(3-) + 3'-dephospho-CoA(2-) | intracellular | 2.7.7.3 | coaD or MetaCyc_GI40_315_MONOMER | -
Dephospho-CoA nucleotidohydrolase | H2O + 3'-dephospho-CoA(2-) <=> 2 H(+) + AMP + D-pantetheine 4'-phosphate | intracellular | 3.6.1.9 | coaD | -
ATP:pantothenate 4'-phosphotransferase | H(+) + D-pantetheine 4'-phosphate + ADP <=> pantetheine + ATP | intracellular | 2.7.1.33, 2.7.1.34 | ACL_RS04205 | -
N-[(R)-4'-Phosphopantothenoyl]-L-cysteine carboxy-lyase | H(+) + N-[(R)-4-phosphonatopantothenoyl]-L-cysteinate <=> CO(2) + D-pantetheine 4'-phosphate | intracellular | 4.1.1.36 | - | -
[Acyl-carrier-protein] 4'-pantetheine-phosphohydrolase | H2O + holo-[acyl-carrier protein] <=> apo-[acyl-carrier protein] + D-pantetheine 4'-phosphate | intracellular | 3.1.4.14 | - | -
CoA:apo-[acyl-carrier-protein] pantetheinephosphotransferase | CoA + apo-[acyl-carrier protein] <=> adenosine 3',5'-bisphosphate + holo-[acyl-carrier protein] | intracellular | 2.7.8.-, 2.7.8.7 | acpS or MetaCyc_GI40_1341_MONOMER | -
(R)-4'-Phosphopantothenate:L-cysteine ligase | (R)-4'-phosphopantothenate + L-cysteine zwitterion + CTP(3-) <=> H(+) + diphosphate(3-) + CMP + N-[(R)-4-phosphonatopantothenoyl]-L-cysteinate | intracellular | 6.3.2.5 | - | -
ATP:pantothenate 4'-phosphotransferase | H(+) + N-[(R)-4-phosphonatopantothenoyl]-L-cysteinate + ADP <=> ATP + N-[(R)-pantothenoyl]-L-cysteinate | intracellular | 2.7.1.33 | ACL_RS04205 | -